Fluorobenzoate degradation - Pseudomonas aeruginosa PAO1-VE13
KEGG pathway paev00364
Organism: Pseudomonas aeruginosa PAO1-VE13 (Prokaryotes > Bacteria > other Gammaproteobacteria > Pseudomonas)
Derived from the reference map by orthology, which does not show that the pathway is active here.
Class: Metabolism > Xenobiotics biodegradation and metabolism

## Reactions
2-Fluorobenzoate => 2-Fluorocyclohexadiene-cis,cis-1,2-diol-1-carboxylate. 2-Fluorobenzoate + NADH + H+ + Oxygen <=> 2-Fluorocyclohexadiene-cis,cis-1,2-diol-1-carboxylate + NAD+ (R08100, EC 1.14.12.10). Catalysed by benzoate/toluate 1,2-dioxygenase subunit alpha: benA (N297_2589); benzoate/toluate 1,2-dioxygenase subunit beta: benB (N297_2588); benzoate/toluate 1,2-dioxygenase reductase component: N297_2587.
2-Fluorobenzoate => 6-Fluorocyclohexadiene-cis,cis-1,2-diol-1-carboxylate. 2-Fluorobenzoate + NADH + H+ + Oxygen <=> 6-Fluorocyclohexadiene-cis,cis-1,2-diol-1-carboxylate + NAD+ (R08101, EC 1.14.12.10). Catalysed by benzoate/toluate 1,2-dioxygenase subunit alpha: benA; benzoate/toluate 1,2-dioxygenase subunit beta: benB; benzoate/toluate 1,2-dioxygenase reductase component: N297_2587.
3-Fluorocatechol => 2-Fluoro-cis,cis-muconate. 3-Fluorocatechol + Oxygen <=> 2-Fluoro-cis,cis-muconate (R08114, EC 1.13.11.1). Catalysed by catechol 1,2-dioxygenase: catA (N297_2578).
5-Fluoromuconolactone => 2-Maleylacetate. 5-Fluoromuconolactone + H2O <=> 2-Maleylacetate + Hydrofluoric acid (R08120, EC 3.1.1.45). Catalysed by carboxymethylenebutenolidase: N297_2763.
4-Fluorocatechol => 3-Fluoro-cis,cis-muconate. 4-Fluorocatechol + Oxygen <=> 3-Fluoro-cis,cis-muconate (R08115, EC 1.13.11.1). Catalysed by catechol 1,2-dioxygenase: catA.
3-Fluoro-cis,cis-muconate <=> 4-Fluoromuconolactone (R08116, EC 5.5.1.1). Catalysed by muconate cycloisomerase: catB (N297_2580).
4-Fluoromuconolactone => 2-Maleylacetate. 4-Fluoromuconolactone + H2O <=> 2-Maleylacetate + Hydrofluoric acid (R08121, EC 3.1.1.45). Catalysed by carboxymethylenebutenolidase: N297_2763.
3-Fluorobenzoate => 3-Fluorocyclohexadiene-cis,cis-1,2-diol-1-carboxylate. 3-Fluorobenzoate + NADH + Oxygen + H+ <=> 3-Fluorocyclohexadiene-cis,cis-1,2-diol-1-carboxylate + NAD+ (R08108, EC 1.14.12.10). Catalysed by benzoate/toluate 1,2-dioxygenase subunit alpha: benA; benzoate/toluate 1,2-dioxygenase subunit beta: benB; benzoate/toluate 1,2-dioxygenase reductase component: N297_2587.
3-Fluorocyclohexadiene-cis,cis-1,2-diol-1-carboxylate => 3-Fluorocatechol. 3-Fluorocyclohexadiene-cis,cis-1,2-diol-1-carboxylate + NAD+ <=> 3-Fluorocatechol + NADH + CO2 + H+ (R08111, EC 1.3.1.25). Catalysed by dihydroxycyclohexadiene carboxylate dehydrogenase: N297_2586.
3-Fluorobenzoate => 5-Fluorocyclohexadiene-cis,cis-1,2-diol-1-carboxylate. 3-Fluorobenzoate + NADH + H+ + Oxygen <=> 5-Fluorocyclohexadiene-cis,cis-1,2-diol-1-carboxylate + NAD+ (R08109, EC 1.14.12.10). Catalysed by benzoate/toluate 1,2-dioxygenase subunit alpha: benA; benzoate/toluate 1,2-dioxygenase subunit beta: benB; benzoate/toluate 1,2-dioxygenase reductase component: N297_2587.
5-Fluorocyclohexadiene-cis,cis-1,2-diol-1-carboxylate => 4-Fluorocatechol. 5-Fluorocyclohexadiene-cis,cis-1,2-diol-1-carboxylate + NAD+ <=> 4-Fluorocatechol + NADH + CO2 + H+ (R08112, EC 1.3.1.25). Catalysed by dihydroxycyclohexadiene carboxylate dehydrogenase: N297_2586.
4-Fluorobenzoate => 4-Fluorocyclohexadiene-cis,cis-1,2-diol-1-carboxylate. 4-Fluorobenzoate + NADH + H+ + Oxygen <=> 4-Fluorocyclohexadiene-cis,cis-1,2-diol-1-carboxylate + NAD+ (R08110, EC 1.14.12.10). Catalysed by benzoate/toluate 1,2-dioxygenase subunit alpha: benA; benzoate/toluate 1,2-dioxygenase subunit beta: benB; benzoate/toluate 1,2-dioxygenase reductase component: N297_2587.
4-Fluorocyclohexadiene-cis,cis-1,2-diol-1-carboxylate => 4-Fluorocatechol. 4-Fluorocyclohexadiene-cis,cis-1,2-diol-1-carboxylate + NAD+ <=> 4-Fluorocatechol + NADH + CO2 + H+ (R08113, EC 1.3.1.25). Catalysed by dihydroxycyclohexadiene carboxylate dehydrogenase: N297_2586.
